AGORA2 Staphylococcus aureus M1257: Fatty acid synthesis
Organism: Staphylococcus aureus M1257
124 reactions and 11 genes.

- 2-methylpropionyl-ACP,isobutyryl-ACP + H+ + Malonyl-[acyl-carrier protein] → 4-methyl-3-oxo-pentanoyl-ACP + acyl carrier protein + CO2 in the cytosol. 2-methylpropionyl-ACPmalonyl-[acyl-carrier-protein] C-acyltransferase (decarboxylating) (EC 2.3.1.41), encoded by U7I_RS08415 and U7I_RS08410.
- 4-methyl-3-oxo-pentanoyl-ACP + H+ + NADPH ⇌ 4-methyl-3-hydroxy-pentanoyl-ACP + NADP+ in the cytosol. 4-methyl-3-oxo-pentanoyl-ACPNADP+ oxidoreductase (EC 1.1.1.100), encoded by U7I_RS09635.
- 3-methylbutanoyl-ACP,isovaleryl-ACP + H+ + Malonyl-[acyl-carrier protein] → 5-methyl-3-oxo-hexanoyl-ACP + acyl carrier protein + CO2 in the cytosol. 3-methylbutanoyl-ACPmalonyl-[acyl-carrier-protein] C-acyltransferase (decarboxylating) (EC 2.3.1.41), encoded by U7I_RS08410 and U7I_RS08415.
- 5-methyl-3-oxo-hexanoyl-ACP + H+ + NADPH ⇌ 5-methyl-3-hydroxy-hexanoyl-ACP + NADP+ in the cytosol. 5-methyl-3-oxo-hexanoyl-ACPNADP+ oxidoreductase (EC 1.1.1.100), encoded by U7I_RS09635.
- 5-methyl-3-hydroxy-hexanoyl-ACP → 5-methyl-trans-hex-2-enoyl-ACP + H2O in the cytosol. 5-methyl-3-hydroxy-hexanoyl-ACP hydro-lyase (EC 4.2.1.59), no gene assigned.
- 5-methyl-trans-hex-2-enoyl-ACP + H+ + NADH → 5-methyl-hexanoyl-ACP + NAD+ in the cytosol. 5-methyl-trans-hex-2-enoyl-ACPNAD+ oxidoreductase (A-specific) (EC 1.3.1.9), encoded by U7I_RS08545.
- 5-methyl-hexanoyl-ACP + H+ + Malonyl-[acyl-carrier protein] → 7-methyl-3-oxo-octanoyl-ACP + acyl carrier protein + CO2 in the cytosol. 5-methyl-hexanoyl-ACPmalonyl-[acyl-carrier-protein] C-acyltransferase (decarboxylating) (EC 2.3.1.41), encoded by U7I_RS08410 and U7I_RS08415.
- 7-methyl-3-oxo-octanoyl-ACP + H+ + NADPH ⇌ 7-methyl-3-hydroxy-octanoyl-ACP + NADP+ in the cytosol. 7-methyl-3-oxo-octanoyl-ACPNADP+ oxidoreductase (EC 1.1.1.100), encoded by U7I_RS09635.
- 7-methyl-3-hydroxy-octanoyl-ACP → 7-methyl-trans-oct-2-enoyl-ACP + H2O in the cytosol. 7-methyl-3-hydroxy-octanoyl-ACP hydro-lyase (EC 4.2.1.59), no gene assigned.
- 7-methyl-trans-oct-2-enoyl-ACP + H+ + NADH → 7-methyl-octanoyl-ACP + NAD+ in the cytosol. 7-methyl-trans-oct-2-enoyl-ACPNAD+ oxidoreductase (A-specific) (EC 1.3.1.9), encoded by U7I_RS08545.
- 7-methyl-octanoyl-ACP + H+ + Malonyl-[acyl-carrier protein] → 9-methyl-3-oxo-decanoyl-ACP + acyl carrier protein + CO2 in the cytosol. 7-methyl-octanoyl-ACPmalonyl-[acyl-carrier-protein] C-acyltransferase (decarboxylating) (EC 2.3.1.41), encoded by U7I_RS08410 and U7I_RS08415.
- 9-methyl-3-oxo-decanoyl-ACP + H+ + NADPH ⇌ 9-methyl-3-hydroxy-decanoyl-ACP + NADP+ in the cytosol. 9-methyl-3-oxo-decanoyl-ACPNADP+ oxidoreductase (EC 1.1.1.100), encoded by U7I_RS09635.
- 9-methyl-3-hydroxy-decanoyl-ACP → 9-methyl-trans-dec-2-enoyl-ACP + H2O in the cytosol. 9-methyl-3-hydroxy-decanoyl-ACP hydro-lyase (EC 4.2.1.59), no gene assigned.
- 9-methyl-trans-dec-2-enoyl-ACP + H+ + NADH → 9-methyl-decanoyl-ACP + NAD+ in the cytosol. 9-methyl-trans-dec-2-enoyl-ACPNAD+ oxidoreductase (A-specific) (EC 1.3.1.9), encoded by U7I_RS08545.
- 9-methyl-decanoyl-ACP + H+ + Malonyl-[acyl-carrier protein] → 11-methyl-3-oxo-dodecanoyl-ACP + acyl carrier protein + CO2 in the cytosol. 9-methyl-decanoyl-ACPmalonyl-[acyl-carrier-protein] C-acyltransferase (decarboxylating) (EC 2.3.1.41), encoded by U7I_RS08415 and U7I_RS08410.
- 11-methyl-3-oxo-dodecanoyl-ACP + H+ + NADPH ⇌ 11-methyl-3-hydroxy-dodecanoyl-ACP + NADP+ in the cytosol. 11-methyl-3-oxo-dodecanoyl-ACPNADP+ oxidoreductase (EC 1.1.1.100), encoded by U7I_RS09635.
- 11-methyl-3-hydroxy-dodecanoyl-ACP → 11-methyl-trans-dodec-2-enoyl-ACP + H2O in the cytosol. 11-methyl-3-hydroxy-dodecanoyl-ACP hydro-lyase (EC 4.2.1.59), no gene assigned.
- 11-methyl-trans-dodec-2-enoyl-ACP + H+ + NADH → 11-methyl-dodecanoyl-ACP + NAD+ in the cytosol. 11-methyl-trans-dodec-2-enoyl-ACPNAD+ oxidoreductase (A-specific) (EC 1.3.1.9), encoded by U7I_RS08545.
- 11-methyl-dodecanoyl-ACP + H+ + Malonyl-[acyl-carrier protein] → 13-methyl-3-oxo-tetra-decanoyl-ACP + acyl carrier protein + CO2 in the cytosol. 11-methyl-dodecanoyl-ACPmalonyl-[acyl-carrier-protein] C-acyltransferase (decarboxylating) (EC 2.3.1.41), encoded by U7I_RS08410 and U7I_RS08415.
- 13-methyl-3-oxo-tetra-decanoyl-ACP + H+ + NADPH ⇌ 13-methyl-3-hydroxy-tetra-decanoyl-ACP + NADP+ in the cytosol. 13-methyl-3-oxo-tetra-decanoyl-ACPNADP+ oxidoreductase (EC 1.1.1.100), encoded by U7I_RS09635.
- 13-methyl-3-hydroxy-tetra-decanoyl-ACP → 13-methyl-trans-tetra-dec-2-enoyl-ACP + H2O in the cytosol. 13-methyl-3-hydroxy-tetra-decanoyl-ACP hydro-lyase (EC 4.2.1.59), no gene assigned.
- 13-methyl-trans-tetra-dec-2-enoyl-ACP + H+ + NADH → 13-methyl-tetra-decanoyl-ACP + NAD+ in the cytosol. 13-methyl-trans-tetra-dec-2-enoyl-ACPNAD+ oxidoreductase (A-specific) (EC 1.3.1.9), encoded by U7I_RS08545.
- 13-methyl-tetra-decanoyl-ACP + H+ + Malonyl-[acyl-carrier protein] → 15-methyl-3-oxo-hexa-decanoyl-ACP + acyl carrier protein + CO2 in the cytosol. 13-methyl-tetra-decanoyl-ACPmalonyl-[acyl-carrier-protein] C-acyltransferase (decarboxylating) (EC 2.3.1.41), encoded by U7I_RS08415 and U7I_RS08410.
- 15-methyl-3-oxo-hexa-decanoyl-ACP + H+ + NADPH ⇌ 15-methyl-3-hydroxy-hexa-decanoyl-ACP + NADP+ in the cytosol. 15-methyl-3-oxo-hexa-decanoyl-ACPNADP+ oxidoreductase (EC 1.1.1.100), encoded by U7I_RS09635.
- 15-methyl-3-hydroxy-hexa-decanoyl-ACP → 15-methyl-trans-hexa-dec-2-enoyl-ACP + H2O in the cytosol. 15-methyl-3-hydroxy-hexa-decanoyl-ACP hydro-lyase (EC 4.2.1.59), no gene assigned.
- 15-methyl-trans-hexa-dec-2-enoyl-ACP + H+ + NADH → 15-methyl-hexa-decanoyl-ACP + NAD+ in the cytosol. 15-methyl-trans-hexa-dec-2-enoyl-ACPNAD+ oxidoreductase (A-specific) (EC 1.3.1.9), encoded by U7I_RS08545.
- 2-methylbutanoyl-ACP,2-methylbutyryl-ACP + H+ + Malonyl-[acyl-carrier protein] → 4-methyl-3-oxo-hexanoyl-ACP + acyl carrier protein + CO2 in the cytosol. 4-methyl-3-oxo-hexanoyl-ACPmalonyl-[acyl-carrier-protein] C-acyltransferase (decarboxylating) (EC 2.3.1.41), encoded by U7I_RS08410 and U7I_RS08415.
- 4-methyl-3-oxo-hexanoyl-ACP + H+ + NADPH ⇌ 4-methyl-3-hydroxy-hexanoyl-ACP + NADP+ in the cytosol. 4-methyl-3-oxo-hexanoyl-ACPNADP+ oxidoreductase (EC 1.1.1.100), encoded by U7I_RS09635.
- 4-methyl-3-hydroxy-hexanoyl-ACP → 4-methyl-trans-hex-2-enoyl-ACP + H2O in the cytosol. 4-methyl-3-hydroxy-hexanoyl-ACP hydro-lyase (EC 4.2.1.59), no gene assigned.
- 4-methyl-trans-hex-2-enoyl-ACP + H+ + NADH → 4-methyl-hexanoyl-ACP + NAD+ in the cytosol. 4-methyl-trans-hex-2-enoyl-ACPNAD+ oxidoreductase (A-specific) (EC 1.3.1.9), encoded by U7I_RS08545.
- 4-methyl-hexanoyl-ACP + H+ + Malonyl-[acyl-carrier protein] → 6-methyl-3-oxo-octanoyl-ACP + acyl carrier protein + CO2 in the cytosol. 4-methyl-hexanoyl-ACPmalonyl-[acyl-carrier-protein] C-acyltransferase (decarboxylating) (EC 2.3.1.41), encoded by U7I_RS08415 and U7I_RS08410.
- 6-methyl-3-oxo-octanoyl-ACP + H+ + NADPH ⇌ 6-methyl-3-hydroxy-octanoyl-ACP + NADP+ in the cytosol. 6-methyl-3-oxo-octanoyl-ACPNADP+ oxidoreductase (EC 1.1.1.100), encoded by U7I_RS09635.
- 6-methyl-3-hydroxy-octanoyl-ACP → 6-methyl-trans-oct-2-enoyl-ACP + H2O in the cytosol. 6-methyl-3-hydroxy-octanoyl-ACP hydro-lyase (EC 4.2.1.59), no gene assigned.
- 6-methyl-trans-oct-2-enoyl-ACP + H+ + NADH → 6-methyl-octanoyl-ACP + NAD+ in the cytosol. 6-methyl-trans-oct-2-enoyl-ACPNAD+ oxidoreductase (A-specific) (EC 1.3.1.9), encoded by U7I_RS08545.
- 6-methyl-octanoyl-ACP + H+ + Malonyl-[acyl-carrier protein] → 8-methyl-3-oxo-decanoyl-ACP + acyl carrier protein + CO2 in the cytosol. 6-methyl-octanoyl-ACPmalonyl-[acyl-carrier-protein] C-acyltransferase (decarboxylating) (EC 2.3.1.41), encoded by U7I_RS08415 and U7I_RS08410.
- 8-methyl-3-oxo-decanoyl-ACP + H+ + NADPH ⇌ 8-methyl-3-hydroxy-decanoyl-ACP + NADP+ in the cytosol. 8-methyl-3-oxo-decanoyl-ACPNADP+ oxidoreductase (EC 1.1.1.100), encoded by U7I_RS09635.
- 8-methyl-3-hydroxy-decanoyl-ACP → 8-methyl-trans-dec-2-enoyl-ACP + H2O in the cytosol. 8-methyl-3-hydroxy-decanoyl-ACP hydro-lyase (EC 4.2.1.59), no gene assigned.
- 8-methyl-trans-dec-2-enoyl-ACP + H+ + NADH → 8-methyl-decanoyl-ACP + NAD+ in the cytosol. 8-methyl-trans-dec-2-enoyl-ACPNAD+ oxidoreductase (A-specific) (EC 1.3.1.9), encoded by U7I_RS08545.
- 8-methyl-decanoyl-ACP + H+ + Malonyl-[acyl-carrier protein] → 10-methyl-3-oxo-dodecanoyl-ACP + acyl carrier protein + CO2 in the cytosol. 8-methyl-decanoyl-ACPmalonyl-[acyl-carrier-protein] C-acyltransferase (decarboxylating) (EC 2.3.1.41), encoded by U7I_RS08415 and U7I_RS08410.
- 10-methyl-3-oxo-dodecanoyl-ACP + H+ + NADPH ⇌ 10-methyl-3-hydroxy-dodecanoyl-ACP + NADP+ in the cytosol. 10-methyl-3-oxo-dodecanoyl-ACPNADP+ oxidoreductase (EC 1.1.1.100), encoded by U7I_RS09635.
- 10-methyl-3-hydroxy-dodecanoyl-ACP → 10-methyl-trans-dodec-2-enoyl-ACP + H2O in the cytosol. 10-methyl-3-hydroxy-dodecanoyl-ACP hydro-lyase (EC 4.2.1.59), no gene assigned.
- 10-methyl-trans-dodec-2-enoyl-ACP + H+ + NADH → 10-methyl-dodecanoyl-ACP + NAD+ in the cytosol. 10-methyl-trans-dodec-2-enoyl-ACPNAD+ oxidoreductase (A-specific) (EC 1.3.1.9), encoded by U7I_RS08545.
- 10-methyl-dodecanoyl-ACP + H+ + Malonyl-[acyl-carrier protein] → 12-methyl-3-oxo-tetra-decanoyl-ACP + acyl carrier protein + CO2 in the cytosol. 10-methyl-dodecanoyl-ACPmalonyl-[acyl-carrier-protein] C-acyltransferase (decarboxylating) (EC 2.3.1.41), encoded by U7I_RS08410 and U7I_RS08415.
- 12-methyl-3-oxo-tetra-decanoyl-ACP + H+ + NADPH ⇌ 12-methyl-3-hydroxy-tetra-decanoyl-ACP + NADP+ in the cytosol. 12-methyl-3-oxo-tetra-decanoyl-ACPNADP+ oxidoreductase (EC 1.1.1.100), encoded by U7I_RS09635.
- 12-methyl-3-hydroxy-tetra-decanoyl-ACP → 12-methyl-trans-tetra-dec-2-enoyl-ACP + H2O in the cytosol. 12-methyl-3-hydroxy-tetra-decanoyl-ACP hydro-lyase (EC 4.2.1.59), no gene assigned.
- 12-methyl-trans-tetra-dec-2-enoyl-ACP + H+ + NADH → 12-methyl-tetra-decanoyl-ACP + NAD+ in the cytosol. 12-methyl-trans-tetra-dec-2-enoyl-ACPNAD+ oxidoreductase (A-specific) (EC 1.3.1.9), encoded by U7I_RS08545.
- 12-methyl-tetra-decanoyl-ACP + H+ + Malonyl-[acyl-carrier protein] → 14-methyl-3-oxo-hexa-decanoyl-ACP + acyl carrier protein + CO2 in the cytosol. 12-methyl-tetra-decanoyl-ACPmalonyl-[acyl-carrier-protein] C-acyltransferase (decarboxylating) (EC 2.3.1.41), encoded by U7I_RS08415 and U7I_RS08410.
- 14-methyl-3-oxo-hexa-decanoyl-ACP + H+ + NADPH ⇌ 14-methyl-3-hydroxy-hexa-decanoyl-ACP + NADP+ in the cytosol. 14-methyl-3-oxo-hexa-decanoyl-ACPNADP+ oxidoreductase (EC 1.1.1.100), encoded by U7I_RS09635.
- 14-methyl-3-hydroxy-hexa-decanoyl-ACP → 14-methyl-trans-hexa-dec-2-enoyl-ACP + H2O in the cytosol. 14-methyl-3-hydroxy-hexa-decanoyl-ACP hydro-lyase (EC 4.2.1.59), no gene assigned.
- 14-methyl-trans-hexa-dec-2-enoyl-ACP + H+ + NADH → 14-methyl-hexa-decanoyl-ACP + NAD+ in the cytosol. 14-methyl-trans-hexa-dec-2-enoyl-ACPNAD+ oxidoreductase (A-specific) (EC 1.3.1.9), encoded by U7I_RS08545.
- H+ + NADH + trans-Oct-2-enoyl-CoA → NAD+ + Octanoyl-CoA (n-C8:0CoA) in the cytosol. acyl-CoA dehydrogenase (octanoyl-CoA), reversed (EC 1.3.8.7, 1.3.8.8), encoded by U7I_RS14915 or U7I_RS04585.
- trans-Dec-2-enoyl-CoA + H+ + NADH → Decanoyl-CoA (n-C10:0CoA) + NAD+ in the cytosol. acyl-CoA dehydrogenase (decanoyl-CoA), reversed (EC 1.3.8.7, 1.3.8.8), encoded by U7I_RS04585 or U7I_RS14915.
- trans-Dodec-2-enoyl-CoA + H+ + NADH → Dodecanoyl-CoA (n-C12:0CoA) + NAD+ in the cytosol. acyl-CoA dehydrogenase (dodecanoyl-CoA), reversed (EC 1.3.8.7, 1.3.8.8), encoded by U7I_RS14915 or U7I_RS04585.
- H+ + NADH + trans-Tetradec-2-enoyl-CoA → NAD+ + Tetradecanoyl-CoA (n-C14:0CoA) in the cytosol. acyl-CoA dehydrogenase (tetradecanoyl-CoA), reversed (EC 1.3.8.7, 1.3.8.8), encoded by U7I_RS14915 or U7I_RS04585.
- H+ + trans-Hexadec-2-enoyl-CoA + NADH → NAD+ + Palmitoyl-CoA (n-C16:0CoA) in the cytosol. acyl-CoA dehydrogenase (hexadecanoyl-CoA), irreversible (EC 1.3.8.7, 1.3.8.8), encoded by U7I_RS04585 or U7I_RS14915.
- 10-methyl-trans-undec-2-enoyl-ACP + H+ + NADH → 10-methyl-undecanoyl-ACP + NAD+ in the cytosol. 10-methyl-trans-undec-2-enoyl-ACPNAD+ oxidoreductase (A-specific) (EC 1.3.1.9), encoded by U7I_RS08545.
- 10-methyl-undecanoyl-ACP + H+ + Malonyl-[acyl-carrier protein] → 12-methyl-3-oxo-tridecanoyl-ACP + acyl carrier protein + CO2 in the cytosol. 10-methyl-undecanoyl-ACPmalonyl-[acyl-carrier-protein] C-acyltransferase (decarboxylating) (EC 2.3.1.41), encoded by U7I_RS08410 and U7I_RS08415.
- 12-methyl-3-oxo-tridecanoyl-ACP + H+ + NADPH ⇌ 12-methyl-3-hydroxy-tridecanoyl-ACP + NADP+ in the cytosol. 12-methyl-3-oxo-tridecanoyl-ACPNADP+ oxidoreductase (EC 1.1.1.100), encoded by U7I_RS09635.
- 12-methyl-trans-tridec-2-enoyl-ACP + H+ + NADH → 12-methyl-tridecanoyl-ACP + NAD+ in the cytosol. 12-methyl-trans-tridec-2-enoyl-ACPNAD+ oxidoreductase (A-specific) (EC 1.3.1.9), encoded by U7I_RS08545.
- 12-methyl-tridecanoyl-ACP + H+ + Malonyl-[acyl-carrier protein] → 14-methyl-3-oxo-pentadecanoyl-ACP + acyl carrier protein + CO2 in the cytosol. 12-methyl-tridecanoyl-ACPmalonyl-[acyl-carrier-protein] C-acyltransferase (decarboxylating) (EC 2.3.1.41), encoded by U7I_RS08410 and U7I_RS08415.
- 14-methyl-3-oxo-pentadecanoyl-ACP + H+ + NADPH ⇌ 14-methyl-3-hydroxy-pentadecanoyl-ACP + NADP+ in the cytosol. 14-methyl-3-oxo-pentadecanoyl-ACPNADP+ oxidoreductase (EC 1.1.1.100), encoded by U7I_RS09635.
- 14-methyl-trans-pentadec-2-enoyl-ACP + H+ + NADH → 14-methyl-pentadecanoyl-ACP + NAD+ in the cytosol. 14-methyl-trans-pentadec-2-enoyl-ACPNAD+ oxidoreductase (A-specific) (EC 1.3.1.9), encoded by U7I_RS08545.
- 4-methyl-trans-pent-2-enoyl-ACP + H+ + NADH → 4-methyl-pentanoyl-ACP + NAD+ in the cytosol. 4-methyl-trans-pent-2-enoyl-ACPNAD+ oxidoreductase (A-specific) (EC 1.3.1.9), encoded by U7I_RS08545.
- 4-methyl-pentanoyl-ACP + H+ + Malonyl-[acyl-carrier protein] → 6-methyl-3-oxo-heptanoyl-ACP + acyl carrier protein + CO2 in the cytosol. 4-methyl-pentanoyl-ACPmalonyl-[acyl-carrier-protein] C-acyltransferase (decarboxylating) (EC 2.3.1.41), encoded by U7I_RS08410 and U7I_RS08415.
- 6-methyl-3-oxo-heptanoyl-ACP + H+ + NADPH ⇌ 6-methyl-3-hydroxy-heptanoyl-ACP + NADP+ in the cytosol. 6-methyl-3-oxo-heptanoyl-ACPNADP+ oxidoreductase (EC 1.1.1.100), encoded by U7I_RS09635.
- 6-methyl-trans-hept-2-enoyl-ACP + H+ + NADH → 6-methyl-heptanoyl-ACP + NAD+ in the cytosol. 6-methyl-trans-hept-2-enoyl-ACPNAD+ oxidoreductase (A-specific) (EC 1.3.1.9), encoded by U7I_RS08545.
- 6-methyl-heptanoyl-ACP + H+ + Malonyl-[acyl-carrier protein] → 8-methyl-3-oxo-nonanoyl-ACP + acyl carrier protein + CO2 in the cytosol. 6-methyl-heptanoyl-ACPmalonyl-[acyl-carrier-protein] C-acyltransferase (decarboxylating) (EC 2.3.1.41), encoded by U7I_RS08415 and U7I_RS08410.
- 8-methyl-3-oxo-nonanoyl-ACP + H+ + NADPH ⇌ 8-methyl-3-hydroxy-nonanoyl-ACP + NADP+ in the cytosol. 8-methyl-3-oxo-nonanoyl-ACPNADP+ oxidoreductase (EC 1.1.1.100), encoded by U7I_RS09635.
- 8-methyl-trans-non-2-enoyl-ACP + H+ + NADH → 8-methyl-nonanoyl-ACP + NAD+ in the cytosol. 8-methyl-trans-non-2-enoyl-ACPNAD+ oxidoreductase (A-specific) (EC 1.3.1.9), encoded by U7I_RS08545.
- 8-methyl-nonanoyl-ACP + H+ + Malonyl-[acyl-carrier protein] → 10-methyl-3-oxo-undecanoyl-ACP + acyl carrier protein + CO2 in the cytosol. 8-methyl-nonanoyl-ACPmalonyl-[acyl-carrier-protein] C-acyltransferase (decarboxylating) (EC 2.3.1.41), encoded by U7I_RS08410 and U7I_RS08415.
- 10-methyl-3-oxo-undecanoyl-ACP + H+ + NADPH ⇌ 10-methyl-3-hydroxy-undecanoyl-ACP + NADP+ in the cytosol. 10-methyl-3-oxo-undecanoyl-ACPNADP+ oxidoreductase (EC 1.1.1.100), encoded by U7I_RS09635.
- 2-methylcrotonoyl-CoA(4-) + H2O ⇌ (2S,3S)-3-hydroxy-2-methylbutanoyl-CoA(4-) in the cytosol. 2-Methylprop-2-enoyl-CoA (2-Methylbut-2-enoyl-CoA) (EC 4.2.1.17), encoded by U7I_RS04865.
- (2S,3S)-3-hydroxy-2-methylbutanoyl-CoA(4-) + NAD+ ⇌ 2-methylacetoacetyl-CoA(4-) + H+ + NADH in the cytosol. 3-hydroxyacyl-CoA dehydrogenase (2-Methylacetoacetyl-CoA) (EC 1.1.1.35), encoded by (U7I_RS04865 or U7I_RS15220) and U7I_RS04865.
- ATP + CoA + tetradecanoate (n-C14:0) → AMP + Diphosphate + Tetradecanoyl-CoA (n-C14:0CoA) in the cytosol. Fatty-Acid- Coenzyme A Ligase (Tetradecanoate) (EC 6.2.1.3), encoded by U7I_RS04605 or U7I_RS06495 or U7I_RS04875.
- ATP + CoA + Hexadecanoate (n-C16:0) → AMP + Palmitoyl-CoA (n-C16:0CoA) + Diphosphate in the cytosol. C160 Fatty Acid Activation (EC 6.2.1.3), encoded by U7I_RS06495 or U7I_RS04605 or U7I_RS04875.
- ATP + CoA + Hexadecenoate (n-C16:1) ⇌ AMP + Hexadecenoyl-CoA (n-C16:1CoA) + Diphosphate in the cytosol. Fatty-Acid- Coenzyme A Ligase (Hexadecenoate), encoded by U7I_RS04875 or U7I_RS06495 or U7I_RS04605.
- ATP + CoA + octadecanoate (n-C18:0) → AMP + Diphosphate + Stearoyl-CoA (n-C18:0CoA) in the cytosol. C180 Fatty Acid Activation (EC 6.2.1.3), encoded by U7I_RS06495 or U7I_RS04605 or U7I_RS04875.
- ATP + CoA + octadecenoate (n-C18:1) → AMP + Octadecenoyl-CoA (n-C18:1CoA) + Diphosphate in the cytosol. C181 Fatty Acid Activation (EC 6.2.1.3), encoded by U7I_RS04875 or U7I_RS06495 or U7I_RS04605.
- ATP + CoA + Fatty acid (Anteiso-C15:0) ⇌ fa4coa,Anteiso-C15:0 CoA Anteisopentadecanoyl-CoA + AMP + Diphosphate in the cytosol. fatty-acid--CoA ligase (ANTEISO15) (EC 6.2.1.3), encoded by U7I_RS04875 or U7I_RS04605 or U7I_RS06495.
- ATP + CoA + Fatty acid (Anteiso-C17:0) ⇌ fa12coa,Anteiso-C17:0 CoA Anteisoheptadecanoyl-CoA + AMP + Diphosphate in the cytosol. fatty-acid--CoA ligase (ANTEISO17) (EC 6.2.1.3), encoded by U7I_RS04875 or U7I_RS04605 or U7I_RS06495.
- ATP + CoA + Fatty acid (Iso-C14:0) ⇌ AMP + fa1coa,Iso-C14:0 CoA Isotetradecanoyl-CoA + Diphosphate in the cytosol. fatty-acid--CoA ligase (ISO14) (EC 6.2.1.3), encoded by U7I_RS04605 or U7I_RS06495 or U7I_RS04875.
- ATP + CoA + Fatty acid (Iso-C15:0) ⇌ AMP + fa3coa,Iso-C15:0 CoA Isopentadecanoyl-CoA + Diphosphate in the cytosol. fatty-acid--CoA ligase (ISO15) (EC 6.2.1.3), encoded by U7I_RS04875 or U7I_RS04605 or U7I_RS06495.
- ATP + CoA + Fatty acid (iso-C16:0) ⇌ AMP + fa6coa,Iso-C16:0 CoA Isohexadecanoyl-CoA + Diphosphate in the cytosol. fatty-acid--CoA ligase (ISO16) (EC 6.2.1.3), encoded by U7I_RS04605 or U7I_RS06495 or U7I_RS04875.
- ATP + CoA + Fatty acid (Iso-C17:0) ⇌ AMP + fa11coa, Iso-C17:0 CoA Isoheptadecanoyl-CoA + Diphosphate in the cytosol. fatty-acid--CoA ligase (ISO17) (EC 6.2.1.3), encoded by U7I_RS06495 or U7I_RS04605 or U7I_RS04875.
- Acetoacetyl-CoA + H+ + NADH ⇌ (S)-3-hydroxybutanoyl-CoA(4-) + NAD+ in the cytosol. 3-hydroxyacyl-CoA dehydrogenase (acetoacetyl-CoA) (EC 1.1.1.35), encoded by (U7I_RS04865 or U7I_RS15220) and U7I_RS04865.
- 3-Oxohexanoyl-CoA + H+ + NADH ⇌ (S)-3-Hydroxyhexanoyl-CoA + NAD+ in the cytosol. 3-hydroxyacyl-CoA dehydrogenase (3-oxohexanoyl-CoA) (EC 1.1.1.35), encoded by U7I_RS04865 and (U7I_RS04865 or U7I_RS15220).
- 3-Oxooctanoyl-CoA + H+ + NADH ⇌ (S)-3-Hydroxyoctanoyl-CoA + NAD+ in the cytosol. 3-hydroxyacyl-CoA dehydrogenase (3-oxooctanoyl-CoA) (EC 1.1.1.35), encoded by (U7I_RS04865 or U7I_RS15220) and U7I_RS04865.
- 3-Oxodecanoyl-CoA + H+ + NADH ⇌ (S)-3-Hydroxydecanoyl-CoA + NAD+ in the cytosol. 3-hydroxyacyl-CoA dehydrogenase (3-oxodecanoyl-CoA) (EC 1.1.1.35), encoded by U7I_RS04865 and (U7I_RS04865 or U7I_RS15220).
- 3-Oxododecanoyl-CoA + H+ + NADH ⇌ (S)-3-Hydroxydodecanoyl-CoA + NAD+ in the cytosol. 3-hydroxyacyl-CoA dehydrogenase (3-oxododecanoyl-CoA) (EC 1.1.1.35), encoded by U7I_RS04865 and (U7I_RS15220 or U7I_RS04865).
- 3-Oxotetradecanoyl-CoA + H+ + NADH ⇌ (S)-3-Hydroxytetradecanoyl-CoA + NAD+ in the cytosol. 3-hydroxyacyl-CoA dehydrogenase (3-oxotetradecanoyl-CoA) (EC 1.1.1.35), encoded by U7I_RS04865 and (U7I_RS15220 or U7I_RS04865).
- 3-oxopalmitoyl-CoA(4-) + H+ + NADH ⇌ (S)-3-Hydroxyhexadecanoyl-CoA + NAD+ in the cytosol. 3-hydroxyacyl-CoA dehydrogenase (3-oxohexadecanoyl-CoA) (EC 1.1.1.35), encoded by (U7I_RS04865 or U7I_RS15220) and U7I_RS04865.
- (3S)-3-Hydroxyadipyl-CoA + NAD+ → H+ + NADH + 3-Oxoadipyl-CoA in the cytosol. 3-hydroxyadipyl-CoA dehydrogenase (NADH) (EC 1.1.1.35), encoded by (U7I_RS15220 or U7I_RS04865) and U7I_RS04865.
- Acetyl-ACP + H+ + Malonyl-[acyl-carrier protein] → acyl carrier protein + Acetoacetyl-ACP + CO2 in the cytosol. beta-ketoacyl-ACP synthase (EC 2.3.1.41), encoded by U7I_RS08415 and U7I_RS08410.
- Acetoacetyl-ACP + H+ + NADPH ⇌ (3R)-3-Hydroxyacyl-[acyl-carrier protein] + NADP+ in the cytosol. 3-oxoacyl-[acyl-carrier-protein] reductase (n-C4:0) (EC 1.1.1.100), encoded by U7I_RS09635.
- (3R)-3-Hydroxyacyl-[acyl-carrier protein] → But-2-enoyl-[acyl-carrier protein] + H2O in the cytosol. 3-hydroxyacyl-[acyl-carrier-protein] dehydratase (n-C4:0) (EC 4.2.1.59), no gene assigned.
- But-2-enoyl-[acyl-carrier protein] + H+ + NADH → Butyryl-ACP (n-C4:0ACP) + NAD+ in the cytosol. enoyl-[acyl-carrier-protein] reductase (NADH) (n-C4:0) (EC 1.3.1.9), encoded by U7I_RS08545.
- Butyryl-ACP (n-C4:0ACP) + H+ + Malonyl-[acyl-carrier protein] → 3-Oxohexanoyl-[acyl-carrier protein] + acyl carrier protein + CO2 in the cytosol. 3-oxoacyl-[acyl-carrier-protein] synthase (n-C6:0) (EC 2.3.1.41), encoded by U7I_RS08415 and U7I_RS08410.
- 3-Oxohexanoyl-[acyl-carrier protein] + H+ + NADPH ⇌ (R)-3-Hydroxyhexanoyl-[acyl-carrier protein] + NADP+ in the cytosol. 3-oxoacyl-[acyl-carrier-protein] reductase (n-C6:0) (EC 1.1.1.100), encoded by U7I_RS09635.
- (R)-3-Hydroxyhexanoyl-[acyl-carrier protein] → H2O + trans-Hex-2-enoyl-[acyl-carrier protein] in the cytosol. 3-hydroxyacyl-[acyl-carrier-protein] dehydratase (n-C6:0) (EC 4.2.1.59), no gene assigned.
- H+ + NADH + trans-Hex-2-enoyl-[acyl-carrier protein] → Hexanoyl-ACP (n-C6:0ACP) + NAD+ in the cytosol. enoyl-[acyl-carrier-protein] reductase (NADH) (n-C6:0) (EC 1.3.1.9), encoded by U7I_RS08545.
- H+ + Hexanoyl-ACP (n-C6:0ACP) + Malonyl-[acyl-carrier protein] → 3-Oxooctanoyl-[acyl-carrier protein] + acyl carrier protein + CO2 in the cytosol. 3-oxoacyl-[acyl-carrier-protein] synthase (n-C8:0) (EC 2.3.1.41), encoded by U7I_RS08410 and U7I_RS08415.
- 3-Oxooctanoyl-[acyl-carrier protein] + H+ + NADPH ⇌ (R)-3-Hydroxyoctanoyl-[acyl-carrier protein] + NADP+ in the cytosol. 3-oxoacyl-[acyl-carrier-protein] reductase (n-C8:0) (EC 1.1.1.100), encoded by U7I_RS09635.
- (R)-3-Hydroxyoctanoyl-[acyl-carrier protein] → H2O + trans-Oct-2-enoyl-[acyl-carrier protein] in the cytosol. 3-hydroxyacyl-[acyl-carrier-protein] dehydratase (n-C8:0) (EC 4.2.1.59), no gene assigned.
- H+ + NADH + trans-Oct-2-enoyl-[acyl-carrier protein] → NAD+ + Octanoyl-ACP (n-C8:0ACP) in the cytosol. enoyl-[acyl-carrier-protein] reductase (NADH) (n-C8:0) (EC 1.3.1.9), encoded by U7I_RS08545.
- H+ + Malonyl-[acyl-carrier protein] + Octanoyl-ACP (n-C8:0ACP) → 3-Oxodecanoyl-[acyl-carrier protein] + acyl carrier protein + CO2 in the cytosol. 3-oxoacyl-[acyl-carrier-protein] synthase (n-C10:0) (EC 2.3.1.41), encoded by U7I_RS08410 and U7I_RS08415.
- 3-Oxodecanoyl-[acyl-carrier protein] + H+ + NADPH ⇌ (R)-3-Hydroxydecanoyl-[acyl-carrier protein] + NADP+ in the cytosol. 3-oxoacyl-[acyl-carrier-protein] reductase (n-C10:0) (EC 1.1.1.100), encoded by U7I_RS09635.
- (R)-3-Hydroxydecanoyl-[acyl-carrier protein] → H2O + trans-Dec-2-enoyl-[acyl-carrier protein] in the cytosol. 3-hydroxyacyl-[acyl-carrier-protein] dehydratase (n-C10:0) (EC 4.2.1.59), no gene assigned.
- H+ + NADH + trans-Dec-2-enoyl-[acyl-carrier protein] → Decanoyl-ACP (n-C10:0ACP) + NAD+ in the cytosol. enoyl-[acyl-carrier-protein] reductase (NADH) (n-C10:0) (EC 1.3.1.9), encoded by U7I_RS08545.
- Decanoyl-ACP (n-C10:0ACP) + H+ + Malonyl-[acyl-carrier protein] → 3-Oxododecanoyl-[acyl-carrier protein] + acyl carrier protein + CO2 in the cytosol. 3-oxoacyl-[acyl-carrier-protein] synthase (n-C12:0) (EC 2.3.1.41), encoded by U7I_RS08415 and U7I_RS08410.
- 3-Oxododecanoyl-[acyl-carrier protein] + H+ + NADPH ⇌ (R)-3-Hydroxydodecanoyl-[acyl-carrier protein] + NADP+ in the cytosol. 3-oxoacyl-[acyl-carrier-protein] reductase (n-C12:0) (EC 1.1.1.100), encoded by U7I_RS09635.
- (R)-3-Hydroxydodecanoyl-[acyl-carrier protein] → H2O + trans-Dodec-2-enoyl-[acyl-carrier protein] in the cytosol. 3-hydroxyacyl-[acyl-carrier-protein] dehydratase (n-C12:0) (EC 4.2.1.59), no gene assigned.
- H+ + NADH + trans-Dodec-2-enoyl-[acyl-carrier protein] → Dodecanoyl-ACP (n-C12:0ACP) + NAD+ in the cytosol. enoyl-[acyl-carrier-protein] reductase (NADH) (n-C12:0) (EC 1.3.1.9), encoded by U7I_RS08545.
- Dodecanoyl-ACP (n-C12:0ACP) + H+ + Malonyl-[acyl-carrier protein] → 3-Oxotetradecanoyl-[acyl-carrier protein] + acyl carrier protein + CO2 in the cytosol. 3-oxoacyl-[acyl-carrier-protein] synthase (n-C14:0) (EC 2.3.1.41), encoded by U7I_RS08415 and U7I_RS08410.
- 3-Oxotetradecanoyl-[acyl-carrier protein] + H+ + NADPH ⇌ (R)-3-Hydroxytetradecanoyl-[acyl-carrier protein] + NADP+ in the cytosol. 3-oxoacyl-[acyl-carrier-protein] reductase (n-C14:0) (EC 1.1.1.100), encoded by U7I_RS09635.
- (R)-3-Hydroxytetradecanoyl-[acyl-carrier protein] → H2O + trans-Tetradec-2-enoyl-[acyl-carrier protein] in the cytosol. 3-hydroxyacyl-[acyl-carrier-protein] dehydratase (n-C14:0) (EC 4.2.1.59), no gene assigned.
- H+ + NADH + trans-Tetradec-2-enoyl-[acyl-carrier protein] → Myristoyl-ACP (n-C14:0ACP) + NAD+ in the cytosol. enoyl-[acyl-carrier-protein] reductase (NADH) (n-C14:0) (EC 1.3.1.9), encoded by U7I_RS08545.
- H+ + Malonyl-[acyl-carrier protein] + Myristoyl-ACP (n-C14:0ACP) → 3-Oxohexadecanoyl-[acyl-carrier protein] + acyl carrier protein + CO2 in the cytosol. 3-oxoacyl-[acyl-carrier-protein] synthase (n-C16:0) (EC 2.3.1.41), encoded by U7I_RS08415 and U7I_RS08410.
- 3-Oxohexadecanoyl-[acyl-carrier protein] + H+ + NADPH ⇌ R-3-hydroxypalmitoyl-[acyl-carrier protein] + NADP+ in the cytosol. 3-oxoacyl-[acyl-carrier-protein] reductase (n-C16:0) (EC 1.1.1.100), encoded by U7I_RS09635.
- R-3-hydroxypalmitoyl-[acyl-carrier protein] → H2O + trans-Hexadec-2-enoyl-[acyl-carrier protein] in the cytosol. 3-hydroxyacyl-[acyl-carrier-protein] dehydratase (n-C16:0) (EC 4.2.1.59), no gene assigned.
- H+ + NADH + trans-Hexadec-2-enoyl-[acyl-carrier protein] → NAD+ + Palmitoyl-ACP (n-C16:0ACP) in the cytosol. enoyl-[acyl-carrier-protein] reductase (NADH) (n-C16:0) (EC 1.3.1.9), encoded by U7I_RS08545.
- H+ + Malonyl-[acyl-carrier protein] + Palmitoyl-ACP (n-C16:0ACP) → 3-Oxooctadecanoyl-[acyl-carrier protein] + acyl carrier protein + CO2 in the cytosol. 3-oxoacyl-[acyl-carrier-protein] synthase (n-C18:0) (EC 2.3.1.41), encoded by U7I_RS08410 and U7I_RS08415.
- 3-Oxooctadecanoyl-[acyl-carrier protein] + H+ + NADPH ⇌ (R)-3-Hydroxyoctadecanoyl-[acyl-carrier protein] + NADP+ in the cytosol. 3-oxoacyl-[acyl-carrier-protein] reductase (n-C18:0) (EC 1.1.1.100), encoded by U7I_RS09635.
- (R)-3-Hydroxyoctadecanoyl-[acyl-carrier protein] → H2O + trans-octadec-2-enoyl-[acyl-carrier protein] in the cytosol. 3-hydroxyacyl-[acyl-carrier-protein] dehydratase (n-C18:0) (EC 4.2.1.59), no gene assigned.
- H+ + NADH + trans-octadec-2-enoyl-[acyl-carrier protein] → NAD+ + Octadecanoyl-ACP (n-C18:0ACP) in the cytosol. enoyl-[acyl-carrier-protein] reductase (NADH) (n-C18:0) (EC 1.3.1.9), encoded by U7I_RS08545.

Genes: U7I_RS09635, U7I_RS08410, U7I_RS08415, U7I_RS14915, U7I_RS04585, U7I_RS08545, U7I_RS04865, U7I_RS04605, U7I_RS06495, U7I_RS04875, U7I_RS15220